reductive TCA cycle II in an organism or community that the file does not name
Subsystem of GCA_025147485.1 (dienerlab/2026_strain_course), a genome-scale metabolic model of an organism or community that the file does not name. It holds 21 reactions and 7 genes.

1. (S)-malate:NAD+ oxidoreductase (rxn00248_c0), EC 1.1.1.37
   NAD + L-Malate <-> H+ + NADH + Oxaloacetate  (cytosol)
   Genes: CP102263_1_258

2. (S)-malate hydro-lyase (fumarate-forming) (rxn00799_c0), EC 4.2.1.2
   L-Malate <-> H2O + Fumarate  (cytosol)
   Genes: CP102263_1_1437

3. fumarate reductase (rxn08527_c0), EC 1.3.5.1
   Fumarate + Menaquinol 8 -> Succinate + Menaquinone 8  (cytosol)
   Genes: CP102263_1_833 or CP102263_1_940

4. Succinate:CoA ligase (ADP-forming) (rxn00285_c0), EC 6.2.1.5
   ATP + CoA + Succinate <-> ADP + Phosphate + Succinyl-CoA  (cytosol)

5. 2-oxoglutarate synthase (rxn31312_c0), EC 1.2.7.3
   CO2 + H+ + Succinyl-CoA + 2 Reducedferredoxin <-> 2-Oxoglutarate + CoA + 2 Oxidizedferredoxin  (cytosol)
   Genes: CP102263_1_741 and CP102263_1_742

6. pyruvate ferredoxin oxidoreductase (rxn05938_c0), EC 1.2.7.1
   CO2 + H+ + Acetyl-CoA + 2 Reducedferredoxin <-> Pyruvate + CoA + 2 Oxidizedferredoxin  (cytosol)

7. fumarate reductase complex (i.e. FRD, involved in anaerobic respiration, repressed in aerobic respiration) (rxn09272_c0), EC 1.3.5.1
   Succinate + Ubiquinone-8 -> Fumarate + Ubiquinol-8  (cytosol)
   Genes: CP102263_1_833 or CP102263_1_940

8. fumarate reductase (rxn08528_c0), EC 1.3.5.1
   Fumarate + 2-Demethylmenaquinol 8 -> Succinate + 2-Demethylmenaquinone 8  (cytosol)
   Genes: CP102263_1_833 or CP102263_1_940

9. Succinic dehydrogenase (rxn09417_c0), EC 1.3.5.1
   Succinate + Ubiquinone-6 -> Fumarate + Ubiquinol-6  (cytosol)
   Genes: CP102263_1_833 or CP102263_1_940

10. fumarate reductase (rxn10619_c0), EC 1.3.5.1
   Fumarate + Menaquinol6 -> Succinate + Menaquinone6  (cytosol)
   Genes: CP102263_1_833 or CP102263_1_940

11. succinate dehydrogenase (menaquinol 7:0 proton) (rxn13706_c0), EC 1.3.5.1
   Fumarate [cytosol] + mql7 [extracellular space] <-> Succinate [cytosol] + Menaquinone 7 [extracellular space]
   Genes: CP102263_1_833 or CP102263_1_940

12. succinate dehydrogenase (methylmenaquinol 7: 0proton) (rxn13707_c0), EC 1.3.5.1
   Fumarate [cytosol] + methymenaquinol 7 [extracellular space] -> Succinate [cytosol] + methylmenaquinone 7 [extracellular space]
   Genes: CP102263_1_833 or CP102263_1_940

13. citrate hydroxymutase (rxn00973_c0), EC 4.2.1.3
   Citrate <-> Isocitrate  (cytosol)
   Genes: CP102263_1_3742

14. isocitrate hydro-lyase (cis-aconitate-forming) (rxn01388_c0), EC 4.2.1.3
   Isocitrate <-> H2O + cis-Aconitate  (cytosol)
   Genes: CP102263_1_3742

15. citrate hydro-lyase (cis-aconitate-forming) (rxn00974_c0), EC 4.2.1.3
   Citrate <-> H2O + cis-Aconitate  (cytosol)
   Genes: CP102263_1_3742

16. isocitrate hydro-lyase (cis-aconitate-forming) (rxn15280_c0), EC 4.2.1.3
   D-threo-Isocitric acid <-> H2O + cis-Aconitate  (cytosol)
   Genes: CP102263_1_3742

17. isocitrate hydro-lyase (cis-aconitate-forming) (rxn15281_c0), EC 4.2.1.3
   D-erythro-Isocitric acid <-> H2O + cis-Aconitate  (cytosol)
   Genes: CP102263_1_3742

18. Itaconate:CoA ligase (ADP-forming) (rxn01731_c0), EC 6.2.1.5
   H+ + ATP + CoA + Itaconate <-> ADP + Phosphate + Itaconyl-CoA  (cytosol)

19. 3-(3,5-Diiodo-4-hydroxyphenyl)lactate:NAD+ oxidoreductase (rxn02459_c0), EC 1.1.1.37
   NAD + 3-(3,5-Diiodo-4-hydroxyphenyl)lactate <-> H+ + NADH + 3,5-Diiodo-4-hydroxyphenylpyruvate  (cytosol)
   Genes: CP102263_1_258

20. citrate hydroxymutase (rxn15171_c0), EC 4.2.1.3
   Citrate <-> D-threo-Isocitric acid  (cytosol)
   Genes: CP102263_1_3742

21. citrate hydroxymutase (rxn15172_c0), EC 4.2.1.3
   Citrate <-> D-erythro-Isocitric acid  (cytosol)
   Genes: CP102263_1_3742

Genes: CP102263_1_258, CP102263_1_1437, CP102263_1_3742, CP102263_1_833, CP102263_1_940, CP102263_1_741, CP102263_1_742